Novobiocin biosynthesis in Streptococcus gordonii str. Challis substr. CH1
Subsystem of Path2Models BMID000000141237, a genome-scale metabolic model of Streptococcus gordonii str. Challis substr. CH1. It holds 2 reactions and 2 genes.
The model assigns no subsystems; reactions are grouped by the KEGG pathway of their KEGG reaction, so a group may be only a fragment of its pathway. Arrows are two-way because the pipeline did not curate directions.

reaction | equation | compartment | EC | gene rule | PMID
L-tyrosine:2-oxoglutarate aminotransferase | 2-oxoglutarate + L-tyrosine zwitterion <-> 3-(4-hydroxyphenyl)pyruvate + L-glutamate | intracellular | 2.6.1.1, 2.6.1.5, 2.6.1.57, 2.6.1.9 | SGO_1411 | -
Prephenate:NAD+ oxidoreductase(decarboxylating) | prephenate + NAD(+) <-> NADH(2-) + CO(2) + 3-(4-hydroxyphenyl)pyruvate | intracellular | 1.3.1.12, 1.3.1.43, 1.3.1.52 | SGO_1371 | -